One subsystem of AGORA2 Streptococcus mutans NLML4, a genome-scale metabolic model of Streptococcus mutans NLML4, version 2.01: 8 reactions and 7 genes.

- Acetyl-CoA + L-glutamate -> N-acetyl-L-glutamate(2-) + CoA + H+ in the cytosol. N-acetylglutamate synthase (EC 2.3.1.1), encoded by 857129.3.633_19_1.peg or 857129.3.633_19_1.peg.
- N(2)-acetyl-L-ornithine + H2O <-> Acetate + Ornithine in the cytosol. Acetylornithine deacetylase, reversible (EC 3.5.1.14, 3.5.1.16), encoded by 857129.3.631_8.peg.
- L-arginine + Glycine <-> guanidinoacetic acid + Ornithine in the cytosol. Glycine Amidinotransferase, Cytosolic (EC 2.1.4.1), encoded by SMU69_RS07820.
- Carbamoyl phosphate + Ornithine <-> L-citrulline + H+ + phosphate in the cytosol. ornithine carbamoyltransferase (EC 2.1.3.3), encoded by 857129.3.1881_21.peg.
- H+ + Ornithine -> CO2 + Putrescine in the cytosol. Ornithine Decarboxylase (EC 4.1.1.17), encoded by WP_002262554.1 or SMU69_RS02240.
- S-Adenosylmethioninamine + Putrescine -> 5-Methylthioadenosine + H+ + Spermidine in the cytosol. Spermidine Synthase (EC 2.5.1.16), no gene assigned.
- 2-acetamido-5-oxopentanoate + NADP+ + phosphate <-> N-acetyl-L-gamma-glutamyl phosphate(3-) + H+ + NADPH in the cytosol. N-acetyl-g-glutamyl-phosphate reductase (EC 1.2.1.38), encoded by 857129.3.632_5.peg.
- L-Glutamate 5-semialdehyde -> 1-Pyrroline-5-carboxylate + H2O + H+ in the cytosol. L-Glutamate 5-Semialdehyde Dehydratase (Spontaneous), no gene assigned.

Genes: 857129.3.633_19_1.peg, 857129.3.631_8.peg, 857129.3.632_5.peg, SMU69_RS07820, 857129.3.1881_21.peg, WP_002262554.1, SMU69_RS02240

Subsystem: Urea cycle